A KEGG organism pathway
Organism: Methylomonas rapida (Prokaryotes > Bacteria > other Gammaproteobacteria > Methylomonas)
Genes are placed on KEGG's reference pathway by orthology. The organism may not use every step.
Only part of this genome's gene assignments is listed here. (part 3 of 5)

## Reaction sequence 45 (genes listed for only part of it)
3) 2,5-Diaminopyrimidine nucleoside triphosphate <=> 2,5-Diamino-6-(5'-triphosphoryl-3',4'-trihydroxy-2'-oxopentyl)-amino-4-oxopyrimidine. Reaction R05048 (folE, folE2), as in step 3 of reaction sequence 10.
4) 2,5-Diamino-6-(5'-triphosphoryl-3',4'-trihydroxy-2'-oxopentyl)-amino-4-oxopyrimidine <=> 7,8-Dihydroneopterin 3'-triphosphate. Reaction R04639 (folE, folE2), as in step 4 of reaction sequence 10.
5) 7,8-Dihydroneopterin 3'-triphosphate <=> Dihydroneopterin phosphate. Reaction R04638.
6) Dihydroneopterin phosphate <=> 7,8-Dihydroneopterin. Reaction R04621.
7) 7,8-Dihydroneopterin <=> 6-(Hydroxymethyl)-7,8-dihydropterin. 7,8-Dihydroneopterin <=> Glycolaldehyde + 6-(Hydroxymethyl)-7,8-dihydropterin (R03504, EC 4.1.2.25). Catalysed by 7,8-dihydroneopterin aldolase/epimerase/oxygenase: folB (NM686_019190).
8) 6-(Hydroxymethyl)-7,8-dihydropterin <=> 6-Hydroxymethyl-7,8-dihydropterin diphosphate. ATP + 6-(Hydroxymethyl)-7,8-dihydropterin <=> AMP + 6-Hydroxymethyl-7,8-dihydropterin diphosphate (R03503, EC 2.7.6.3). Catalysed by 2-amino-4-hydroxy-6-hydroxymethyldihydropteridine diphosphokinase: folK (NM686_001095), folK (NM686_019195).
9) From the product of step 7: 6-(Hydroxymethyl)-7,8-dihydropterin <=> Dihydropteroate. 6-(Hydroxymethyl)-7,8-dihydropterin + 4-Aminobenzoate <=> Dihydropteroate + H2O (R03066, EC 2.5.1.15). Catalysed by dihydropteroate synthase: folP (NM686_008205).
10) From the product of step 8: 6-Hydroxymethyl-7,8-dihydropterin diphosphate <=> Dihydropteroate. 6-Hydroxymethyl-7,8-dihydropterin diphosphate + 4-Aminobenzoate <=> Diphosphate + Dihydropteroate (R03067, EC 2.5.1.15). Catalysed by dihydropteroate synthase: folP.
11) Dihydropteroate <=> Dihydrofolate. ATP + Dihydropteroate + L-Glutamate <=> ADP + Orthophosphate + Dihydrofolate (R02237, EC 6.3.2.12, 6.3.2.17). Catalysed by dihydrofolate synthase / folylpolyglutamate synthase: folC (NM686_008010).
12) Dihydrofolate <=> Tetrahydrofolate. Reaction R00936 or R00939.

## Reaction sequence 46 (genes listed for only part of it)
1) CO2 + D-Ribulose 1,5-bisphosphate <=> 3-Phospho-D-glycerate. Reaction R00024.
2) 3-Phospho-D-glycerate <=> 3-Phospho-D-glyceroyl phosphate. Reaction R01512 (NM686_005335), as in step 3 of reaction sequence 11.
3) 3-Phospho-D-glyceroyl phosphate <=> D-Glyceraldehyde 3-phosphate. Reaction R01061 (gap), as in step 2 of reaction sequence 11.
4) D-Glyceraldehyde 3-phosphate <=> Glycerone phosphate. Reaction R01015 (tpiA), as in step 1 of reaction sequence 11.
5) D-Glyceraldehyde 3-phosphate + Glycerone phosphate <=> D-Fructose 1,6-bisphosphate. D-Fructose 1,6-bisphosphate <=> Glycerone phosphate + D-Glyceraldehyde 3-phosphate (R01068, EC 4.1.2.13). Catalysed by fructose-bisphosphate aldolase, class II: fbaA (NM686_001860), fba (NM686_003680).
6) D-Fructose 1,6-bisphosphate <=> D-Fructose 6-phosphate. Reaction R00762.
7) D-Fructose 6-phosphate + D-Glyceraldehyde 3-phosphate <=> D-Erythrose 4-phosphate + D-Xylulose 5-phosphate. Reaction R01067 (tkt), as in step 1 of reaction sequence 21.
8) D-Erythrose 4-phosphate + Glycerone phosphate <=> Sedoheptulose 1,7-bisphosphate. Sedoheptulose 1,7-bisphosphate <=> Glycerone phosphate + D-Erythrose 4-phosphate (R01829, EC 4.1.2.13). Catalysed by fructose-bisphosphate aldolase, class II: fbaA, fba.
9) From the product of step 7: D-Erythrose 4-phosphate + D-Fructose 6-phosphate <=> Sedoheptulose 7-phosphate + D-Glyceraldehyde 3-phosphate. Reaction R08575.
10) From the product of step 8: Sedoheptulose 1,7-bisphosphate <=> Sedoheptulose 7-phosphate. Reaction R01845.
11) Sedoheptulose 7-phosphate + D-Glyceraldehyde 3-phosphate <=> D-Ribose 5-phosphate + D-Xylulose 5-phosphate. Reaction R01641 (tkt), as in step 3 of reaction sequence 21.
12) D-Ribose 5-phosphate <=> D-Ribulose 5-phosphate. Reaction R01056 (rpiA), as in step 5 of reaction sequence 21.
13) From the product of step 11: D-Xylulose 5-phosphate <=> D-Ribulose 5-phosphate. Reaction R01529 (rpe), as in step 4 of reaction sequence 21.
14) D-Ribulose 5-phosphate <=> D-Ribulose 1,5-bisphosphate. Reaction R01523.

## Reaction sequence 47 (genes listed for only part of it)
1) L-Methionine <=> S-Adenosyl-L-methionine. Orthophosphate + Diphosphate + S-Adenosyl-L-methionine <=> ATP + L-Methionine + H2O (R00177, EC 2.5.1.6). Catalysed by S-adenosylmethionine synthetase: metK (NM686_019150).
2) S-Adenosyl-L-methionine <=> S-Adenosylmethioninamine. S-Adenosyl-L-methionine + H+ <=> S-Adenosylmethioninamine + CO2 (R00178, EC 4.1.1.50). Catalysed by S-adenosylmethionine decarboxylase: speD (NM686_021425).
3) S-Adenosylmethioninamine <=> 5'-Methylthioadenosine. S-Adenosylmethioninamine + Putrescine <=> 5'-Methylthioadenosine + Spermidine (R01920, EC 2.5.1.16). Catalysed by spermidine synthase: speE (NM686_000300), NM686_011415.
4) 5'-Methylthioadenosine <=> 5-Methylthio-D-ribose. Reaction R01401.
5) 5-Methylthio-D-ribose <=> S-Methyl-5-thio-D-ribose 1-phosphate. Reaction R04143.
* Alternative to steps 4-5: 5'-Methylthioadenosine <=> S-Methyl-5-thio-D-ribose 1-phosphate. 5'-Methylthioadenosine + Orthophosphate <=> Adenine + S-Methyl-5-thio-D-ribose 1-phosphate (R01402, EC 2.4.2.28). Catalysed by purine-nucleoside/S-methyl-5'-thioadenosine phosphorylase / adenosine deaminase: pgeF (NM686_021125).
6) S-Methyl-5-thio-D-ribose 1-phosphate <=> S-Methyl-5-thio-D-ribulose 1-phosphate (R04420, EC 5.3.1.23). Catalysed by methylthioribose-1-phosphate isomerase: mtnA (NM686_013425).
7) S-Methyl-5-thio-D-ribulose 1-phosphate <=> 2,3-Diketo-5-methylthiopentyl-1-phosphate. S-Methyl-5-thio-D-ribulose 1-phosphate <=> 2,3-Diketo-5-methylthiopentyl-1-phosphate + H2O (R07392, EC 4.2.1.109). Catalysed by methylthioribulose-1-phosphate dehydratase: NM686_000570.
8) 2,3-Diketo-5-methylthiopentyl-1-phosphate <=> 2-Hydroxy-3-keto-5-methylthiopentenyl-1-phosphate. Reaction R07393.
9) 2-Hydroxy-3-keto-5-methylthiopentenyl-1-phosphate <=> 1,2-Dihydroxy-5-(methylthio)pent-1-en-3-one. Reaction R07394.
* Alternative to steps 8-9: 2,3-Diketo-5-methylthiopentyl-1-phosphate <=> 1,2-Dihydroxy-5-(methylthio)pent-1-en-3-one. 2,3-Diketo-5-methylthiopentyl-1-phosphate + H2O <=> 1,2-Dihydroxy-5-(methylthio)pent-1-en-3-one + Orthophosphate (R07395, EC 3.1.3.77). Catalysed by enolase-phosphatase E1: mtnC (NM686_000560).
10) 1,2-Dihydroxy-5-(methylthio)pent-1-en-3-one <=> 4-Methylthio-2-oxobutanoic acid. 1,2-Dihydroxy-5-(methylthio)pent-1-en-3-one + Oxygen <=> 4-Methylthio-2-oxobutanoic acid + Formate (R07364, EC 1.13.11.54). Catalysed by 1,2-dihydroxy-3-keto-5-methylthiopentene dioxygenase: NM686_000565.
11) 4-Methylthio-2-oxobutanoic acid => L-Methionine. Reaction R07396 or R12507.

## Reaction sequence 48 (genes listed for only part of it)
1) D-Glyceraldehyde 3-phosphate + Pyruvate <=> 1-Deoxy-D-xylulose 5-phosphate. Pyruvate + D-Glyceraldehyde 3-phosphate <=> 1-Deoxy-D-xylulose 5-phosphate + CO2 (R05636, EC 2.2.1.7). Catalysed by 1-deoxy-D-xylulose-5-phosphate synthase: dxs (NM686_004010), dxs (NM686_004065).
2) 1-Deoxy-D-xylulose 5-phosphate <=> 2-C-Methyl-D-erythritol 4-phosphate. 2-C-Methyl-D-erythritol 4-phosphate + NADP+ <=> 1-Deoxy-D-xylulose 5-phosphate + NADPH + H+ (R05688, EC 1.1.1.267). Catalysed by 1-deoxy-D-xylulose-5-phosphate reductoisomerase: ispC (NM686_008960).
3) 2-C-Methyl-D-erythritol 4-phosphate <=> 4-(Cytidine 5'-diphospho)-2-C-methyl-D-erythritol. 2-C-Methyl-D-erythritol 4-phosphate + CTP <=> 4-(Cytidine 5'-diphospho)-2-C-methyl-D-erythritol + Diphosphate (R05633, EC 2.7.7.60). Catalysed by 2-C-methyl-D-erythritol 4-phosphate cytidylyltransferase: ispD (NM686_003625).
4) 4-(Cytidine 5'-diphospho)-2-C-methyl-D-erythritol <=> 2-Phospho-4-(cytidine 5'-diphospho)-2-C-methyl-D-erythritol. 4-(Cytidine 5'-diphospho)-2-C-methyl-D-erythritol + ATP <=> 2-Phospho-4-(cytidine 5'-diphospho)-2-C-methyl-D-erythritol + ADP (R05634, EC 2.7.1.148). Catalysed by 4-diphosphocytidyl-2-C-methyl-D-erythritol kinase: ispE (NM686_018530).
5) 2-Phospho-4-(cytidine 5'-diphospho)-2-C-methyl-D-erythritol <=> 2-C-Methyl-D-erythritol 2,4-cyclodiphosphate. 2-Phospho-4-(cytidine 5'-diphospho)-2-C-methyl-D-erythritol <=> 2-C-Methyl-D-erythritol 2,4-cyclodiphosphate + CMP (R05637, EC 4.6.1.12). Catalysed by 2-C-methyl-D-erythritol 2,4-cyclodiphosphate synthase: ispF (NM686_003620).
6) 2-C-Methyl-D-erythritol 2,4-cyclodiphosphate <=> 1-Hydroxy-2-methyl-2-butenyl 4-diphosphate. 2-C-Methyl-D-erythritol 2,4-cyclodiphosphate + 2 Reduced ferredoxin <=> 1-Hydroxy-2-methyl-2-butenyl 4-diphosphate + H2O + 2 Oxidized ferredoxin (R08689, EC 1.17.7.1). Catalysed by (E)-4-hydroxy-3-methylbut-2-enyl-diphosphate synthase: ispG (NM686_014105). Alternatively: 1-Hydroxy-2-methyl-2-butenyl 4-diphosphate + H2O + Oxidized flavodoxin <=> 2-C-Methyl-D-erythritol 2,4-cyclodiphosphate + Reduced flavodoxin (R10859, EC 1.17.7.3). Catalysed by (E)-4-hydroxy-3-methylbut-2-enyl-diphosphate synthase: ispG.
7) 1-Hydroxy-2-methyl-2-butenyl 4-diphosphate <=> Isopentenyl diphosphate. 1-Hydroxy-2-methyl-2-butenyl 4-diphosphate + 2 Reduced ferredoxin + 2 H+ <=> Isopentenyl diphosphate + 2 Oxidized ferredoxin + H2O (R05884, EC 1.17.7.4). Catalysed by 4-hydroxy-3-methylbut-2-en-1-yl diphosphate reductase: ispH (NM686_009005).
8) Isopentenyl diphosphate <=> Dimethylallyl diphosphate. Reaction R01123.

## Reaction sequence 49 (genes listed for only part of it)
1) Chorismate <=> 4-Hydroxybenzoate. Reaction R01302.
2) 4-Hydroxybenzoate + all-trans-Polyprenyl diphosphate <=> 4-Hydroxy-3-polyprenylbenzoate. all-trans-Polyprenyl diphosphate + 4-Hydroxybenzoate <=> 4-Hydroxy-3-polyprenylbenzoate + Diphosphate (R05000, EC 2.5.1.39). Catalysed by 4-hydroxybenzoate polyprenyltransferase: ubiA (NM686_000265).
3) 4-Hydroxy-3-polyprenylbenzoate <=> 2-Polyprenylphenol. 2-Polyprenylphenol + CO2 <=> 4-Hydroxy-3-polyprenylbenzoate (R04985, EC 4.1.1.98). Catalysed by 4-hydroxy-3-polyprenylbenzoate decarboxylase: ubiD (NM686_020380).
4) 2-Polyprenylphenol <=> 2-Polyprenyl-6-hydroxyphenol. Reaction R08768.
5) 2-Polyprenyl-6-hydroxyphenol <=> 2-Polyprenyl-6-methoxyphenol. 2-Polyprenyl-6-hydroxyphenol + S-Adenosyl-L-methionine <=> 2-Polyprenyl-6-methoxyphenol + S-Adenosyl-L-homocysteine (R08769, EC 2.1.1.222). Catalysed by 2-polyprenyl-6-hydroxyphenyl methylase / 3-demethylubiquinone-9 3-methyltransferase: ubiG (NM686_013825).
6) 2-Polyprenyl-6-methoxyphenol <=> 2-Methoxy-6-all-trans-polyprenyl-1,4-benzoquinol. 2-Polyprenyl-6-methoxyphenol + Oxygen <=> 2-Methoxy-6-all-trans-polyprenyl-1,4-benzoquinol + H2O (R12658, EC 1.14.13.-). Catalysed by 2-octaprenyl-6-methoxyphenol hydroxylase: ubiH (NM686_002345).
7) 2-Methoxy-6-all-trans-polyprenyl-1,4-benzoquinol <=> 5-Methoxy-2-methyl-3-(all-trans-polyprenyl)benzene-1,4-diol. S-Adenosyl-L-methionine + 2-Methoxy-6-all-trans-polyprenyl-1,4-benzoquinol <=> S-Adenosyl-L-homocysteine + 5-Methoxy-2-methyl-3-(all-trans-polyprenyl)benzene-1,4-diol (R09737, EC 2.1.1.201). Catalysed by demethylmenaquinone methyltransferase / 2-methoxy-6-polyprenyl-1,4-benzoquinol methylase: ubiE (NM686_003555).
8) 5-Methoxy-2-methyl-3-(all-trans-polyprenyl)benzene-1,4-diol <=> 3-Demethylubiquinol. 5-Methoxy-2-methyl-3-(all-trans-polyprenyl)benzene-1,4-diol + Reduced acceptor + Oxygen <=> 3-Demethylubiquinol + Acceptor + H2O (R12067, EC 1.14.99.60). Catalysed by 3-demethoxyubiquinol 3-hydroxylase: NM686_008895.
9) 3-Demethylubiquinol <=> Ubiquinol. S-Adenosyl-L-methionine + 3-Demethylubiquinol <=> S-Adenosyl-L-homocysteine + Ubiquinol (R12657, EC 2.1.1.64). Catalysed by 2-polyprenyl-6-hydroxyphenyl methylase / 3-demethylubiquinone-9 3-methyltransferase: ubiG.

## Reaction sequence 50 (genes listed for only part of it)
1) L-Aspartate <=> 4-Phospho-L-aspartate. Reaction R00480 (NM686_017700), as in step 1 of reaction sequence 5.
2) 4-Phospho-L-aspartate <=> L-Aspartate 4-semialdehyde. Reaction R02291 (NM686_018850), as in step 2 of reaction sequence 5.
3) L-Aspartate 4-semialdehyde <=> L-Homoserine. L-Homoserine + NAD+ <=> L-Aspartate 4-semialdehyde + NADH + H+ (R01773, EC 1.1.1.3). Catalysed by homoserine dehydrogenase: NM686_011120. Alternatively: L-Homoserine + NADP+ <=> L-Aspartate 4-semialdehyde + NADPH + H+ (R01775, EC 1.1.1.3). Catalysed by homoserine dehydrogenase: NM686_011120.
4) L-Homoserine <=> O-Succinyl-L-homoserine. Succinyl-CoA + L-Homoserine <=> CoA + O-Succinyl-L-homoserine (R01777, EC 2.3.1.46). Catalysed by homoserine O-succinyltransferase/O-acetyltransferase: NM686_003470.
5) O-Succinyl-L-homoserine <=> L-Cystathionine. Reaction R03260.
6) From the product of step 3: L-Homoserine <=> O-Phospho-L-homoserine. Reaction R01771.
7) O-Phospho-L-homoserine <=> L-Cystathionine. Reaction R13363.
8) L-Cystathionine <=> L-Homocysteine. Reaction R01286.
9) L-Homocysteine <=> L-Methionine. 5-Methyltetrahydrofolate + L-Homocysteine <=> Tetrahydrofolate + L-Methionine (R00946, EC 2.1.1.13). Catalysed by 5-methyltetrahydrofolate--homocysteine methyltransferase: metH (NM686_000370). Alternatively: 5-Methyltetrahydropteroyltri-L-glutamate + L-Homocysteine <=> Tetrahydropteroyltri-L-glutamate + L-Methionine (R04405, EC 2.1.1.14). Catalysed by 5-methyltetrahydropteroyltriglutamate--homocysteine methyltransferase: metE (NM686_005430).

## Reaction sequence 51 (genes listed for only part of it)
1) L-Glutamyl-tRNA(Glu) <=> (S)-4-Amino-5-oxopentanoate. Reaction R04109 (hemA), as in step 2 of reaction sequence 44.
2) (S)-4-Amino-5-oxopentanoate <=> 5-Aminolevulinate. Reaction R02272 (hemL), as in step 3 of reaction sequence 44.
3) 5-Aminolevulinate <=> Porphobilinogen. Reaction R00036 (hemB), as in step 4 of reaction sequence 44.
4) Porphobilinogen <=> Hydroxymethylbilane. Reaction R00084 (hemC), as in step 5 of reaction sequence 44.
5) Hydroxymethylbilane <=> Uroporphyrinogen III. Reaction R03165.
6) Uroporphyrinogen III <=> Precorrin 2. 2 S-Adenosyl-L-methionine + Uroporphyrinogen III <=> 2 S-Adenosyl-L-homocysteine + Precorrin 2 (R03194, EC 2.1.1.107). Catalysed by uroporphyrin-III C-methyltransferase / precorrin-2 dehydrogenase / sirohydrochlorin ferrochelatase: cysG (NM686_004530), cysG (NM686_010840).
7) Precorrin 2 <=> Sirohydrochlorin. Precorrin 2 + NAD+ <=> Sirohydrochlorin + NADH + H+ (R03947, EC 1.3.1.76). Catalysed by uroporphyrin-III C-methyltransferase / precorrin-2 dehydrogenase / sirohydrochlorin ferrochelatase: cysG.
8) Sirohydrochlorin <=> Siroheme. Siroheme + 2 H+ <=> Fe2+ + Sirohydrochlorin (R02864, EC 4.99.1.4). Catalysed by uroporphyrin-III C-methyltransferase / precorrin-2 dehydrogenase / sirohydrochlorin ferrochelatase: cysG.

## Reaction sequence 52 (genes listed for only part of it)
1) Uroporphyrinogen III <=> Precorrin 2. Reaction R03194 (cysG), as in step 6 of reaction sequence 51.
2) Precorrin 2 <=> Precorrin 3A. S-Adenosyl-L-methionine + Precorrin 2 <=> S-Adenosyl-L-homocysteine + Precorrin 3A + H+ (R03948, EC 2.1.1.130). Catalysed by precorrin-2/cobalt-factor-2 C20-methyltransferase: cobI (NM686_010815).
3) Precorrin 3A <=> Precorrin 3B. Reaction R05217.
4) Precorrin 3B <=> Precorrin 4. S-Adenosyl-L-methionine + Precorrin 3B <=> S-Adenosyl-L-homocysteine + Precorrin 4 (R05180, EC 2.1.1.131). Catalysed by precorrin-3B C17-methyltransferase / cobalt-factor III methyltransferase: cobJ (NM686_010830).
5) Precorrin 4 <=> Precorrin 5. S-Adenosyl-L-methionine + Precorrin 4 <=> S-Adenosyl-L-homocysteine + Precorrin 5 (R05181, EC 2.1.1.133). Catalysed by precorrin-4/cobalt-precorrin-4 C11-methyltransferase: cobM (NM686_010790).
6) Precorrin 5 <=> Precorrin 6X. Reaction R05219.
7) Precorrin 6X <=> Precorrin 6Y. Reaction R05150.
8) Precorrin 6Y <=> Precorrin 8X. 2 S-Adenosyl-L-methionine + Precorrin 6Y <=> 2 S-Adenosyl-L-homocysteine + Precorrin 8X + CO2 (R05149, EC 2.1.1.132). Catalysed by precorrin-6B C5,15-methyltransferase / cobalt-precorrin-6B C5,C15-methyltransferase: cbiE (NM686_010810).
9) Precorrin 8X <=> Hydrogenobyrinate (R05177, EC 5.4.99.61). Catalysed by precorrin-8X/cobalt-precorrin-8 methylmutase: NM686_010800.
10) Hydrogenobyrinate <=> Hydrogenobyrinate a,c diamide. Hydrogenobyrinate + 2 L-Glutamine + 2 ATP + 2 H2O <=> Hydrogenobyrinate a,c diamide + 2 Orthophosphate + 2 L-Glutamate + 2 ADP (R05224, EC 6.3.5.9). Catalysed by cobyrinic acid a,c-diamide synthase: NM686_017120.
11) Hydrogenobyrinate a,c diamide <=> Cob(II)yrinate a,c diamide. Reaction R05227.

## Reaction sequence 53 (genes listed for only part of it)
1) Glycine <=> L-Serine. Reaction R00945.
2) L-Serine <=> Hydroxypyruvate. L-Serine + Glyoxylate <=> Hydroxypyruvate + Glycine (R00588, EC 2.6.1.45). Catalysed by alanine-glyoxylate transaminase / serine-glyoxylate transaminase / serine-pyruvate transaminase: NM686_005350.
3) Hydroxypyruvate <=> D-Glycerate. Reaction R01388.
4) D-Glycerate <=> 2-Phospho-D-glycerate. Reaction R08572.
5) 2-Phospho-D-glycerate <=> Phosphoenolpyruvate. Reaction R00658 (eno), as in step 5 of reaction sequence 11.
6) Phosphoenolpyruvate <=> Oxaloacetate. Reaction R00345 (ppc), as in step 3 of reaction sequence 42.
7) Oxaloacetate <=> (S)-Malate. Reaction R00342 (NM686_010325), as in step 10 of reaction sequence 2.
8) (S)-Malate <=> L-Malyl-CoA. ATP + (S)-Malate + CoA <=> ADP + Orthophosphate + L-Malyl-CoA (R01256, EC 6.2.1.9). Catalysed by malate-CoA ligase subunit alpha: sucD (NM686_005365); malate-CoA ligase subunit beta: NM686_005360.
9) L-Malyl-CoA <=> Glyoxylate. L-Malyl-CoA <=> Acetyl-CoA + Glyoxylate (R00473, EC 4.1.3.24). Catalysed by malyl-CoA/(S)-citramalyl-CoA lyase: NM686_005355.
10) Glyoxylate <=> Glycine. Reaction R00588 (NM686_005350), as in step 2 of reaction sequence 53.

## Reaction sequence 54 (genes listed for only part of it)
1) UDP-N-acetyl-alpha-D-glucosamine <=> UDP-3-O-(3-hydroxytetradecanoyl)-N-acetylglucosamine. (3R)-3-Hydroxytetradecanoyl-[acyl-carrier protein] + UDP-N-acetyl-alpha-D-glucosamine <=> Acyl-carrier protein + UDP-3-O-(3-hydroxytetradecanoyl)-N-acetylglucosamine (R04567, EC 2.3.1.129). Catalysed by UDP-N-acetylglucosamine acyltransferase: lpxA (NM686_002650), lpxA (NM686_009075).
2) UDP-3-O-(3-hydroxytetradecanoyl)-N-acetylglucosamine <=> UDP-3-O-(3-hydroxytetradecanoyl)-D-glucosamine. UDP-3-O-(3-hydroxytetradecanoyl)-N-acetylglucosamine + H2O <=> UDP-3-O-(3-hydroxytetradecanoyl)-D-glucosamine + Acetate (R04587, EC 3.5.1.108). Catalysed by UDP-3-O-[3-hydroxymyristoyl] N-acetylglucosamine deacetylase: lpxC (NM686_001495).
3) UDP-3-O-(3-hydroxytetradecanoyl)-D-glucosamine <=> UDP-2,3-bis(3-hydroxytetradecanoyl)glucosamine. Reaction R04550.
4) UDP-2,3-bis(3-hydroxytetradecanoyl)glucosamine <=> Lipid X. Reaction R04549.
5) UDP-2,3-bis(3-hydroxytetradecanoyl)glucosamine + Lipid X <=> Lipid A disaccharide. UDP-2,3-bis(3-hydroxytetradecanoyl)glucosamine + Lipid X <=> UDP + Lipid A disaccharide (R04606, EC 2.4.1.182). Catalysed by lipid-A-disaccharide synthase: lpxB (NM686_013920).
6) Lipid A disaccharide <=> 2,3,2'3'-Tetrakis(3-hydroxytetradecanoyl)-D-glucosaminyl-1,6-beta-D-glucosamine 1,4'-bisphosphate. ATP + Lipid A disaccharide <=> ADP + 2,3,2'3'-Tetrakis(3-hydroxytetradecanoyl)-D-glucosaminyl-1,6-beta-D-glucosamine 1,4'-bisphosphate (R04657, EC 2.7.1.130). Catalysed by tetraacyldisaccharide 4'-kinase: lpxK (NM686_012625).
7) 2,3,2'3'-Tetrakis(3-hydroxytetradecanoyl)-D-glucosaminyl-1,6-beta-D-glucosamine 1,4'-bisphosphate <=> 3-Deoxy-D-manno-octulosonyl-lipid IV(A). 2,3,2'3'-Tetrakis(3-hydroxytetradecanoyl)-D-glucosaminyl-1,6-beta-D-glucosamine 1,4'-bisphosphate + CMP-3-deoxy-D-manno-octulosonate <=> 3-Deoxy-D-manno-octulosonyl-lipid IV(A) + CMP (R04658, EC 2.4.99.12). Catalysed by 3-deoxy-D-manno-octulosonic-acid transferase: waaA (NM686_004510).
8) 3-Deoxy-D-manno-octulosonyl-lipid IV(A) <=> KDO2-lipid IVA. 3-Deoxy-D-manno-octulosonyl-lipid IV(A) + CMP-3-deoxy-D-manno-octulosonate <=> KDO2-lipid IVA + CMP (R05074, EC 2.4.99.13). Catalysed by 3-deoxy-D-manno-octulosonic-acid transferase: waaA.
9) KDO2-lipid IVA <=> Lauroyl-KDO2-lipid IV(A). Reaction R05146.
10) Lauroyl-KDO2-lipid IV(A) <=> KDO2-lipid A. Reaction R05075.

## Reaction sequence 55 (genes listed for only part of it)
1) Malonyl-[acyl-carrier protein] <=> Malonyl-[acp] methyl ester. S-Adenosyl-L-methionine + Malonyl-[acyl-carrier protein] <=> S-Adenosyl-L-homocysteine + Malonyl-[acp] methyl ester (R09543, EC 2.1.1.197). Catalysed by malonyl-CoA O-methyltransferase: bioC (NM686_006390).
2) Malonyl-[acp] methyl ester <=> 3-Ketoglutaryl-[acp] methyl ester. Reaction R10115.
3) 3-Ketoglutaryl-[acp] methyl ester <=> 3-Hydroxyglutaryl-[acp] methyl ester. 3-Ketoglutaryl-[acp] methyl ester + NADPH + H+ <=> 3-Hydroxyglutaryl-[acp] methyl ester + NADP+ (R10116, EC 1.1.1.100). Catalysed by 3-oxoacyl-[acyl-carrier protein] reductase: fabG.
4) 3-Hydroxyglutaryl-[acp] methyl ester <=> Enoylglutaryl-[acp] methyl ester. 3-Hydroxyglutaryl-[acp] methyl ester <=> Enoylglutaryl-[acp] methyl ester + H2O (R10117, EC 4.2.1.59). Catalysed by 3-hydroxyacyl-[acyl-carrier-protein] dehydratase: fabZ.
5) Enoylglutaryl-[acp] methyl ester <=> Glutaryl-[acp] methyl ester. Reaction R10118.
6) Glutaryl-[acp] methyl ester <=> 3-Ketopimeloyl-[acp] methyl ester. Reaction R10119.
7) 3-Ketopimeloyl-[acp] methyl ester <=> 3-Hydroxypimeloyl-[acp] methyl ester. 3-Ketopimeloyl-[acp] methyl ester + NADPH + H+ <=> 3-Hydroxypimeloyl-[acp] methyl ester + NADP+ (R10120, EC 1.1.1.100). Catalysed by 3-oxoacyl-[acyl-carrier protein] reductase: fabG.
8) 3-Hydroxypimeloyl-[acp] methyl ester <=> Enoylpimeloyl-[acp] methyl ester. 3-Hydroxypimeloyl-[acp] methyl ester <=> Enoylpimeloyl-[acp] methyl ester + H2O (R10121, EC 4.2.1.59). Catalysed by 3-hydroxyacyl-[acyl-carrier-protein] dehydratase: fabZ.
9) Enoylpimeloyl-[acp] methyl ester <=> Pimeloyl-[acyl-carrier protein] methyl ester. Reaction R10122.
10) Pimeloyl-[acyl-carrier protein] methyl ester <=> Pimeloyl-[acyl-carrier protein]. Pimeloyl-[acyl-carrier protein] methyl ester + H2O <=> Pimeloyl-[acyl-carrier protein] + Methanol (R09725, EC 3.1.1.85). Catalysed by pimeloyl-[acyl-carrier protein] methyl ester esterase: bioH (NM686_006385).

## Reaction sequence 56 (genes listed for only part of it)
1) Sulfur-carrier protein <=> Adenylyl-[sulfur-carrier protein]. Reaction R07459.
2) Adenylyl-[sulfur-carrier protein] <=> Thiocarboxy-[sulfur-carrier protein]. Reaction R07461.
3) New starting compound: Glycine <=> Iminoglycine. Glycine + Oxygen <=> Iminoglycine + Hydrogen peroxide (R07463, EC 1.4.3.19). Catalysed by glycine oxidase: thiO (NM686_019255).
4) 1-Deoxy-D-xylulose 5-phosphate + Iminoglycine + Thiocarboxy-[sulfur-carrier protein] <=> 2-[(2R,5Z)-2-Carboxy-4-methylthiazol-5(2H)-ylidene]ethyl phosphate. 1-Deoxy-D-xylulose 5-phosphate + Iminoglycine + Thiocarboxy-[sulfur-carrier protein] <=> 2-[(2R,5Z)-2-Carboxy-4-methylthiazol-5(2H)-ylidene]ethyl phosphate + Sulfur-carrier protein + 2 H2O (R10247, EC 2.8.1.10). Catalysed by thiazole synthase: thiS (NM686_021300).
5) 2-[(2R,5Z)-2-Carboxy-4-methylthiazol-5(2H)-ylidene]ethyl phosphate <=> 2-(2-Carboxy-4-methylthiazol-5-yl)ethyl phosphate. Reaction R09977.
6) New starting compound: Aminoimidazole ribotide <=> 4-Amino-2-methyl-5-(phosphooxymethyl)pyrimidine. Aminoimidazole ribotide + S-Adenosyl-L-methionine <=> 4-Amino-2-methyl-5-(phosphooxymethyl)pyrimidine + 5'-Deoxyadenosine + L-Methionine + Formate + CO (R03472, EC 4.1.99.17). Catalysed by phosphomethylpyrimidine synthase: thiC (NM686_017450).
7) 4-Amino-2-methyl-5-(phosphooxymethyl)pyrimidine <=> 4-Amino-5-hydroxymethyl-2-methylpyrimidine diphosphate. ATP + 4-Amino-2-methyl-5-(phosphooxymethyl)pyrimidine <=> ADP + 4-Amino-5-hydroxymethyl-2-methylpyrimidine diphosphate (R04509, EC 2.7.4.7). Catalysed by hydroxymethylpyrimidine/phosphomethylpyrimidine kinase: thiD (NM686_009870).
8) 4-Amino-5-hydroxymethyl-2-methylpyrimidine diphosphate + 2-(2-Carboxy-4-methylthiazol-5-yl)ethyl phosphate <=> Thiamin monophosphate. 4-Amino-5-hydroxymethyl-2-methylpyrimidine diphosphate + 2-(2-Carboxy-4-methylthiazol-5-yl)ethyl phosphate <=> Thiamin monophosphate + Diphosphate + CO2 (R10712, EC 2.5.1.3). Catalysed by thiamine-phosphate pyrophosphorylase: thiE (NM686_009865).
9) Thiamin monophosphate <=> Thiamin diphosphate. ATP + Thiamin monophosphate <=> ADP + Thiamin diphosphate (R00617, EC 2.7.4.16). Catalysed by thiamine-monophosphate kinase: thiL (NM686_008095).

## Reaction sequence 57 (genes listed for only part of it)
1) Ammonia <=> L-Glutamine. ATP + L-Glutamate + Ammonia <=> ADP + Orthophosphate + L-Glutamine (R00253, EC 6.3.1.2). Catalysed by glutamine synthetase: glnA (NM686_016450).
2) L-Glutamine <=> Carbamoyl phosphate. 2 ATP + L-Glutamine + HCO3- + H2O <=> 2 ADP + Orthophosphate + L-Glutamate + Carbamoyl phosphate (R00575, EC 6.3.5.5). Catalysed by carbamoyl-phosphate synthase large subunit: carB (NM686_004965); carbamoyl-phosphate synthase small subunit: carA (NM686_004960).
3) Carbamoyl phosphate <=> L-Citrulline. Reaction R01398 (argF), as in step 1 of reaction sequence 33.
4) L-Citrulline <=> N-(L-Arginino)succinate. Reaction R01954 (NM686_004515), as in step 2 of reaction sequence 33.
5) N-(L-Arginino)succinate <=> L-Arginine. Reaction R01086 (argH), as in step 3 of reaction sequence 33.
6) L-Arginine <=> CO2 + Ammonia. Reaction R13308.

## Reaction sequence 58 (genes listed for only part of it)
1) L-Glutamine <=> Carbamoyl phosphate. Reaction R00575 (carB, carA), as in step 2 of reaction sequence 57.
2) Carbamoyl phosphate <=> N-Carbamoyl-L-aspartate. Reaction R01397.
3) N-Carbamoyl-L-aspartate <=> (S)-Dihydroorotate. Reaction R01993.
4) (S)-Dihydroorotate <=> Orotate. (S)-Dihydroorotate + Fumarate <=> Orotate + Succinate (R01867, EC 1.3.98.1). Catalysed by dihydroorotate dehydrogenase (fumarate): NM686_009980.
5) Orotate + 5-Phospho-alpha-D-ribose 1-diphosphate <=> Orotidine 5'-phosphate. Orotidine 5'-phosphate + Diphosphate <=> Orotate + 5-Phospho-alpha-D-ribose 1-diphosphate (R01870, EC 2.4.2.10). Catalysed by orotate phosphoribosyltransferase: pyrE (NM686_021415).
6) Orotidine 5'-phosphate <=> UMP. Orotidine 5'-phosphate <=> UMP + CO2 (R00965, EC 4.1.1.23). Catalysed by orotidine-5'-phosphate decarboxylase: pyrF (NM686_002145).

## Reaction sequence 59 (genes listed for only part of it)
1) ADP <=> dADP. Reaction R02017.
2) dADP <=> dATP. ATP + dADP <=> ADP + dATP (R01137, EC 2.7.4.6). Catalysed by nucleoside-diphosphate kinase: ndk.
3) New starting compound: GDP <=> dGDP. Reaction R02019.
4) dGDP <=> dGTP. ATP + dGDP <=> ADP + dGTP (R01857, EC 2.7.4.6). Catalysed by nucleoside-diphosphate kinase: ndk.
5) New starting compound: CDP <=> dCDP. Reaction R02024.
6) dCDP <=> dCTP. ATP + dCDP <=> ADP + dCTP (R02326, EC 2.7.4.6). Catalysed by nucleoside-diphosphate kinase: ndk.
7) New starting compound: UDP <=> dUDP. Reaction R02018.
8) dUDP <=> dUTP. Reaction R02331 (ndk), as in step 2 of reaction sequence 18.

## Reaction sequence 60 (genes listed for only part of it)
1) L-Aspartate <=> Iminoaspartate. L-Aspartate + Oxygen <=> Iminoaspartate + Hydrogen peroxide (R00481, EC 1.4.3.16). Catalysed by L-aspartate oxidase: nadB (NM686_009110).
2) Iminoaspartate <=> Quinolinate. Quinolinate + 2 H2O + Orthophosphate <=> Iminoaspartate + Glycerone phosphate (R04292, EC 2.5.1.72). Catalysed by quinolinate synthase: nadA (NM686_004610).
3) Quinolinate <=> Nicotinate D-ribonucleotide. Nicotinate D-ribonucleotide + Diphosphate + CO2 <=> Quinolinate + 5-Phospho-alpha-D-ribose 1-diphosphate (R03348, EC 2.4.2.19). Catalysed by nicotinate-nucleotide pyrophosphorylase (carboxylating): nadC (NM686_002085).
4) Nicotinate D-ribonucleotide <=> Deamino-NAD+. ATP + Nicotinate D-ribonucleotide <=> Diphosphate + Deamino-NAD+ (R03005, EC 2.7.7.18). Catalysed by nicotinate-nucleotide adenylyltransferase: nadD (NM686_004885).
5) Deamino-NAD+ <=> NAD+. Reaction R00189 or R00257.

## Reaction sequence 61 (genes listed for only part of it)
1) D-Erythrose 4-phosphate <=> 4-Phospho-D-erythronate. Reaction R01825.
2) 4-Phospho-D-erythronate <=> 2-Oxo-3-hydroxy-4-phosphobutanoate. Reaction R04210.
3) 2-Oxo-3-hydroxy-4-phosphobutanoate <=> O-Phospho-4-hydroxy-L-threonine. O-Phospho-4-hydroxy-L-threonine + 2-Oxoglutarate <=> 2-Oxo-3-hydroxy-4-phosphobutanoate + L-Glutamate (R05085, EC 2.6.1.52). Catalysed by phosphoserine aminotransferase: serC (NM686_009915).
4) O-Phospho-4-hydroxy-L-threonine <=> 2-Amino-3-oxo-4-phosphonooxybutyrate. O-Phospho-4-hydroxy-L-threonine + NAD+ <=> 2-Amino-3-oxo-4-phosphonooxybutyrate + NADH + H+ (R05681, EC 1.1.1.262). Catalysed by 4-hydroxythreonine-4-phosphate dehydrogenase: pdxA (NM686_018820).
5) 2-Amino-3-oxo-4-phosphonooxybutyrate <=> 3-Amino-2-oxopropyl phosphate. 2-Amino-3-oxo-4-phosphonooxybutyrate <=> 3-Amino-2-oxopropyl phosphate + CO2 (R07406, EC 1.1.1.262). Catalysed by 4-hydroxythreonine-4-phosphate dehydrogenase: pdxA.
6) 3-Amino-2-oxopropyl phosphate <=> Pyridoxine phosphate. 3-Amino-2-oxopropyl phosphate + 1-Deoxy-D-xylulose 5-phosphate <=> Pyridoxine phosphate + Orthophosphate + 2 H2O (R05838, EC 2.6.99.2). Catalysed by pyridoxine 5-phosphate synthase: pdxJ (NM686_003175).
7) Pyridoxine phosphate <=> Pyridoxal phosphate. Reaction R00278.

## Reaction sequence 62
1) GTP <=> (8S)-3',8-Cyclo-7,8-dihydroguanosine 5'-triphosphate. GTP + S-Adenosyl-L-methionine + Reduced acceptor <=> (8S)-3',8-Cyclo-7,8-dihydroguanosine 5'-triphosphate + 5'-Deoxyadenosine + L-Methionine + Acceptor (R09394, EC 4.1.99.22). Catalysed by GTP 3',8-cyclase: moaA (NM686_006110), moaA (NM686_019680).
2) (8S)-3',8-Cyclo-7,8-dihydroguanosine 5'-triphosphate <=> Precursor Z. (8S)-3',8-Cyclo-7,8-dihydroguanosine 5'-triphosphate + H2O <=> Precursor Z + Diphosphate (R11372, EC 4.6.1.17). Catalysed by cyclic pyranopterin monophosphate synthase: moaC (NM686_019790).
3) Precursor Z <=> Molybdopterin. Precursor Z + 2 Thiocarboxy-[sulfur-carrier protein] <=> Molybdopterin + 2 Sulfur-carrier protein (R09395, EC 2.8.1.12). Catalysed by molybdopterin synthase catalytic subunit: NM686_019800.

Name of this pathway: Metabolic pathways - Methylomonas rapida
KEGG pathway mrp01100
